AGORA2 Parabacteroides sp D25: Pyrimidine catabolism
Organism: Parabacteroides sp D25
11 reactions and 7 genes.
Reactions are grouped by the subsystem they have in other AGORA2 strains.

1. DCMP Deaminase, EC 3.5.4.12
   dCMP + H2O + H+ ⇌ dUMP + Ammonium  (cytoplasm)
   Genes: HMPREF0999_RS17890

2. 5-Nucleotidase (dUMP), EC 3.1.3.5, 3.1.3.89
   dUMP + H2O → Deoxyuridine + phosphate  (cytoplasm)
   Genes: HMPREF0999_RS10500 or HMPREF0999_RS20045 or HMPREF0999_RS16660

3. Dihydrouracil Dehydrogenase (NADP), EC 1.3.1.2
   5,6-dihydrouracil + NADP+ ⇌ H+ + NADPH + uracil  (cytoplasm)
   Genes: HMPREF0999_RS11585

4. Dihydrothymin Dehydrogenase (NADP), EC 1.3.1.2
   5,6-dihydrothymine + NADP+ ⇌ H+ + NADPH + Thymine  (cytoplasm)
   Genes: HMPREF0999_RS11585

5. DUTP Diphosphatase, EC 3.6.1.-, 3.6.1.23, 3.6.1.9
   dUTP + H2O → dUMP + H+ + Diphosphate  (cytoplasm)
   Genes: HMPREF0999_RS03990

6. 5-Nucleotidase (UMP), EC 3.1.3.5
   H2O + UMP → phosphate + Uridine  (cytoplasm)
   Genes: HMPREF0999_RS10500 or HMPREF0999_RS20045

7. 5-Nucleotidase (dCMP), EC 3.1.3.5, 3.1.3.89
   dCMP + H2O → Deoxycytidine + phosphate  (cytoplasm)
   Genes: HMPREF0999_RS20045 or HMPREF0999_RS10500

8. Deoxycytidine Deaminase, EC 3.5.4.5
   Deoxycytidine + H2O + H+ → Deoxyuridine + Ammonium  (cytoplasm)
   Genes: HMPREF0999_RS08740

9. 5-Nucleotidase (CMP), EC 3.1.3.5, 3.1.3.91
   CMP + H2O → Cytidine + phosphate  (cytoplasm)
   Genes: HMPREF0999_RS20045 or HMPREF0999_RS10500

10. Cytidine Deaminase, EC 3.5.4.5
   Cytidine + H2O + H+ → Ammonium + Uridine  (cytoplasm)
   Genes: HMPREF0999_RS08740

11. 5-Nucleotidase (dTMP), EC 3.1.3.35, 3.1.3.5, 3.1.3.89
   dTMP + H2O → phosphate + Thymidine  (cytoplasm)
   Genes: HMPREF0999_RS20045 or HMPREF0999_RS10500